N-acetylneuraminate and N-acetylmannosamine degradation I in an organism or community that the file does not name
Subsystem of bin_169 (David-Lee86/min-com-choc), a genome-scale metabolic model of an organism or community that the file does not name. It holds 4 reactions and 1 gene.

- aceneuramate <=> N-acetyl-β-neuraminate in the cytosol. RXN0-7389, no gene assigned.
- aceneuramate => N-Acetyl-D-mannosamine + pyruvate in the cytosol. RXN0-7390, no gene assigned.
- N-Acetyl-D-mannosamine + ATP => H+ + N-acetyl-D-mannosamine 6-phosphate + ADP in the cytosol. ATP:N-acyl-D-mannosamine 6-phosphotransferase, no gene assigned.
- N-acetyl-D-mannosamine 6-phosphate <=> N-acetyl-D-glucosamine 6-phosphate in the cytosol. N-acetyl-D-mannosamine-6-phosphate epimerase, encoded by bin_169_contig66_85110_85799_+.